One subsystem of AGORA2 Enterococcus sp GMD3E, a genome-scale metabolic model of Enterococcus sp GMD3E, version 2.01: 10 reactions and 11 genes.

reaction | equation | compartment | EC | gene rule | PMID
L-arabinitol:NADP oxidoreductase | L-arabinitol + NADP+ <=> L-arabinose + H+ + NADPH | cytosol | 1.1.1.21 | GMD3E_RS16230 | -
L-arabinose isomerase | L-arabinose <=> L-Ribulose | cytosol | 5.3.1.4 | GMD3E_RS15710 | -
glucuronate isomerase (D-glucuronate) | D-glucuronate <=> D-Fructuronate | cytosol | 5.3.1.12 | GMD3E_RS22880 | -
Mannonate oxidoreductase | D-Mannonate + NAD+ <=> D-Fructuronate + H+ + NADH | cytosol | 1.1.1.57 | GMD3E_RS18360 | -
glucuronate isomerase (D-galacturonate) | D-Galacturonate <=> D-Tagaturonate | cytosol | 5.3.1.12 | GMD3E_RS22880 | -
tagaturonate reductase | D-Altronate + NAD+ <=> H+ + NADH + D-Tagaturonate | cytosol | 1.1.1.58 | GMD3E_RS22890 | -
D-mannonate hydrolyase | D-Mannonate => 2-Dehydro-3-deoxy-D-gluconate + H2O | cytosol | 4.2.1.8 | GMD3E_RS18590 or GMD3E_RS18355 | -
2-dehydro-3-deoxygluconokinase | 2-Dehydro-3-deoxy-D-gluconate + ATP => 2-Dehydro-3-deoxy-D-gluconate 6-phosphate + ADP + H+ | cytosol | 2.7.1.178, 2.7.1.45 | GMD3E_RS12125 | -
L-ribulose-phosphate 4-epimerase | L-Ribulose 5-phosphate <=> D-xylulose 5-phosphate(2-) | cytosol | 5.1.3.4 | GMD3E_RS15715 or GMD3E_RS21340 | -
Rhamnulokinase | ATP + L-xylulose <=> ADP + H+ + L-Xylulose 1-phosphate | cytosol | 2.7.1.5 | GMD3E_RS12160 | -

Subsystem: Pentose and glucuronate interconversions